Selenocompound metabolism - Burkholderia mallei BMQ
KEGG pathway bmaq00450
Organism: Burkholderia mallei BMQ (Prokaryotes > Bacteria > Betaproteobacteria > Burkholderia)
Derived from the reference map by orthology, which does not show that the pathway is active here.
Class: Metabolism > Metabolism of other amino acids

Reactions:
L-Selenocysteine => L-Alanine + Hydrogen selenide. L-Selenocysteine + Reduced acceptor <=> Hydrogen selenide + L-Alanine + Acceptor (R03599, EC 4.4.1.16). Catalysed by cysteine desulfurase / selenocysteine lyase: DM76_1959, sufS (DM76_3438).
L-Seryl-tRNA(Sec) + Selenophosphoric acid => L-Selenocysteinyl-tRNA(Sec). L-Seryl-tRNA(Sec) + Selenophosphoric acid <=> L-Selenocysteinyl-tRNA(Sec) + Orthophosphate (R08219, EC 2.9.1.1). Catalysed by L-seryl-tRNA(Ser) seleniumtransferase: selA (DM76_3954).
Selenate => Adenylyl selenate. ATP + Selenate <=> Diphosphate + Adenylyl selenate (R04929, EC 2.7.7.4). Catalysed by sulfate adenylyltransferase subunit 1: cysN (DM76_2004); sulfate adenylyltransferase subunit 2: cysD (DM76_2003), cysD (DM76_246).
L-Selenocystathionine => Selenohomocysteine. L-Selenocystathionine + H2O <=> Selenohomocysteine + Ammonia + Pyruvate (R04941, EC 4.4.1.13). Catalysed by cysteine-S-conjugate beta-lyase: metC (DM76_3146).
Selenohomocysteine => L-Selenomethionine. Selenohomocysteine + 5-Methyltetrahydropteroyltri-L-glutamate <=> L-Selenomethionine + Tetrahydropteroyltri-L-glutamate (R09365, EC 2.1.1.13, 2.1.1.14). Catalysed by 5-methyltetrahydrofolate--homocysteine methyltransferase: metH (DM76_738), DM76_739; 5-methyltetrahydropteroyltriglutamate--homocysteine methyltransferase: metE (DM76_1775).
L-Selenomethionine => Methaneselenol. L-Selenomethionine + H2O <=> Methaneselenol + Ammonia + 2-Oxobutanoate (R04770, EC 4.4.1.11). Catalysed by methionine-gamma-lyase: DM76_4904.
L-Selenomethionine => Selenomethionyl-tRNA(Met). ATP + L-Selenomethionine + tRNA(Met) <=> AMP + Diphosphate + Selenomethionyl-tRNA(Met) (R04773, EC 6.1.1.10). Catalysed by methionyl-tRNA synthetase: metG (DM76_2043).
Selenite => Hydrogen selenide. Hydrogen selenide + 3 NADP+ + 3 H2O <=> Selenite + 3 NADPH + 5 H+ (R03596, EC 1.8.1.9). Catalysed by thioredoxin reductase (NADPH): trxB (DM76_2319).
Methylselenic acid => Methaneselenol. 2 NADPH + 2 H+ + Methylselenic acid <=> 2 NADP+ + 2 H2O + Methaneselenol (R09372, EC 1.8.1.9). Catalysed by thioredoxin reductase (NADPH): trxB.
